Path2Models BMID000000141700: Tropane, piperidine and pyridine alkaloid biosynthesis
Organism: Lactobacillus amylovorus (strain GRL 1112)
1 reaction and 3 genes.
The model assigns no subsystems; reactions are grouped by the KEGG pathway of their KEGG reaction, so a group may be only a fragment of its pathway. Arrows are two-way because the pipeline did not curate directions.

1. L-Phenylalanine:2-oxoglutarate aminotransferase, EC 2.6.1.1, 2.6.1.24, 2.6.1.42, 2.6.1.5, 2.6.1.57, 2.6.1.58, 2.6.1.60, 2.6.1.7, 2.6.1.9
   2-oxoglutarate + L-phenylalanine ⇌ keto-phenylpyruvate + L-glutamate  (intracellular)
   Genes: MetaCyc_GI0Z_568_MONOMER or MetaCyc_GI0Z_929_MONOMER or MetaCyc_GI0Z_1001_MONOMER